Metabolic pathways - Bacillus atrophaeus (part 1 of 8)
KEGG pathway bae01100
Organism: Bacillus atrophaeus (Prokaryotes > Bacteria > Bacilli > Bacillus)
The steps and any description are KEGG's general ones. This genome's genes are matched to them by orthology.
Class: Pathway map

[Fatty acid biosynthesis, elongation (module M00083, complete in this genome)]
1) Acetyl-[acyl-carrier protein] + Malonyl-[acyl-carrier protein] <=> Acetoacetyl-[acp]. Acetyl-[acyl-carrier protein] + Malonyl-[acyl-carrier protein] <=> Acetoacetyl-[acp] + CO2 + Acyl-carrier protein (R04355, EC 2.3.1.179). Catalysed by 3-oxoacyl-[acyl-carrier-protein] synthase II: BATR1942_00925, BATR1942_00930, BATR1942_03300.
2) Acetoacetyl-[acp] <=> (3R)-3-Hydroxybutanoyl-[acyl-carrier protein]. (3R)-3-Hydroxybutanoyl-[acyl-carrier protein] + NADP+ <=> Acetoacetyl-[acp] + NADPH + H+ (R04533, EC 1.1.1.100). Catalysed by 3-oxoacyl-[acyl-carrier protein] reductase: BATR1942_00935, BATR1942_05750, fabG (BATR1942_06240), fabG (BATR1942_12440).
3) (3R)-3-Hydroxybutanoyl-[acyl-carrier protein] <=> But-2-enoyl-[acyl-carrier protein]. (3R)-3-Hydroxybutanoyl-[acyl-carrier protein] <=> But-2-enoyl-[acyl-carrier protein] + H2O (R04428, EC 4.2.1.59). Catalysed by 3-hydroxyacyl-[acyl-carrier-protein] dehydratase: fabZ (BATR1942_00920), fabZ (BATR1942_16105).
4) But-2-enoyl-[acyl-carrier protein] <=> Butyryl-[acp]. Butyryl-[acp] + NAD+ <=> But-2-enoyl-[acyl-carrier protein] + NADH + H+ (R04429, EC 1.3.1.9). Catalysed by enoyl-[acyl-carrier protein] reductase I: BATR1942_03505. Alternatively: Butyryl-[acp] + NADP+ <=> But-2-enoyl-[acyl-carrier protein] + NADPH + H+ (R04430, EC 1.3.1.10, 1.3.1.104). Catalysed by enoyl-[acyl-carrier protein] reductase I: BATR1942_03505; enoyl-[acyl-carrier protein] reductase III: BATR1942_01895.
5) Butyryl-[acp] + Malonyl-[acyl-carrier protein] <=> 3-Oxohexanoyl-[acp]. Butyryl-[acp] + Malonyl-[acyl-carrier protein] <=> 3-Oxohexanoyl-[acp] + CO2 + Acyl-carrier protein (R04952, EC 2.3.1.179). Catalysed by 3-oxoacyl-[acyl-carrier-protein] synthase II: BATR1942_00925, BATR1942_00930, BATR1942_03300.
6) 3-Oxohexanoyl-[acp] <=> (3R)-3-Hydroxyhexanoyl-[acyl-carrier protein]. (3R)-3-Hydroxyhexanoyl-[acyl-carrier protein] + NADP+ <=> 3-Oxohexanoyl-[acp] + NADPH + H+ (R04953, EC 1.1.1.100). Catalysed by 3-oxoacyl-[acyl-carrier protein] reductase: BATR1942_00935, BATR1942_05750, fabG.
7) (3R)-3-Hydroxyhexanoyl-[acyl-carrier protein] <=> trans-Hex-2-enoyl-[acp]. (3R)-3-Hydroxyhexanoyl-[acyl-carrier protein] <=> trans-Hex-2-enoyl-[acp] + H2O (R04954, EC 4.2.1.59). Catalysed by 3-hydroxyacyl-[acyl-carrier-protein] dehydratase: fabZ.
8) trans-Hex-2-enoyl-[acp] <=> Hexanoyl-[acp]. Hexanoyl-[acp] + NAD+ <=> trans-Hex-2-enoyl-[acp] + NADH + H+ (R04955, EC 1.3.1.9). Catalysed by enoyl-[acyl-carrier protein] reductase I: BATR1942_03505. Alternatively: Hexanoyl-[acp] + NADP+ <=> trans-Hex-2-enoyl-[acp] + NADPH + H+ (R04956, EC 1.3.1.10, 1.3.1.104). Catalysed by enoyl-[acyl-carrier protein] reductase I: BATR1942_03505; enoyl-[acyl-carrier protein] reductase III: BATR1942_01895.
9) Hexanoyl-[acp] + Malonyl-[acyl-carrier protein] <=> 3-Oxooctanoyl-[acp]. Hexanoyl-[acp] + Malonyl-[acyl-carrier protein] <=> 3-Oxooctanoyl-[acp] + CO2 + Acyl-carrier protein (R04957, EC 2.3.1.179). Catalysed by 3-oxoacyl-[acyl-carrier-protein] synthase II: BATR1942_00925, BATR1942_00930, BATR1942_03300.
10) 3-Oxooctanoyl-[acp] <=> (3R)-3-Hydroxyoctanoyl-[acyl-carrier protein]. (3R)-3-Hydroxyoctanoyl-[acyl-carrier protein] + NADP+ <=> 3-Oxooctanoyl-[acp] + NADPH + H+ (R04536, EC 1.1.1.100). Catalysed by 3-oxoacyl-[acyl-carrier protein] reductase: BATR1942_00935, BATR1942_05750, fabG.
11) (3R)-3-Hydroxyoctanoyl-[acyl-carrier protein] <=> trans-Oct-2-enoyl-[acp]. (3R)-3-Hydroxyoctanoyl-[acyl-carrier protein] <=> trans-Oct-2-enoyl-[acp] + H2O (R04537, EC 4.2.1.59). Catalysed by 3-hydroxyacyl-[acyl-carrier-protein] dehydratase: fabZ.
12) trans-Oct-2-enoyl-[acp] <=> Octanoyl-[acp]. Octanoyl-[acp] + NAD+ <=> trans-Oct-2-enoyl-[acp] + NADH + H+ (R04958, EC 1.3.1.9). Catalysed by enoyl-[acyl-carrier protein] reductase I: BATR1942_03505. Alternatively: Octanoyl-[acp] + NADP+ <=> trans-Oct-2-enoyl-[acp] + NADPH + H+ (R04959, EC 1.3.1.10, 1.3.1.104). Catalysed by enoyl-[acyl-carrier protein] reductase I: BATR1942_03505; enoyl-[acyl-carrier protein] reductase III: BATR1942_01895.
13) Octanoyl-[acp] + Malonyl-[acyl-carrier protein] <=> 3-Oxodecanoyl-[acp]. Octanoyl-[acp] + Malonyl-[acyl-carrier protein] <=> 3-Oxodecanoyl-[acp] + CO2 + Acyl-carrier protein (R04960, EC 2.3.1.179). Catalysed by 3-oxoacyl-[acyl-carrier-protein] synthase II: BATR1942_00925, BATR1942_00930, BATR1942_03300.
14) 3-Oxodecanoyl-[acp] <=> (3R)-3-Hydroxydecanoyl-[acyl-carrier protein]. (3R)-3-Hydroxydecanoyl-[acyl-carrier protein] + NADP+ <=> 3-Oxodecanoyl-[acp] + NADPH (R04534, EC 1.1.1.100). Catalysed by 3-oxoacyl-[acyl-carrier protein] reductase: BATR1942_00935, BATR1942_05750, fabG.
15) (3R)-3-Hydroxydecanoyl-[acyl-carrier protein] <=> trans-Dec-2-enoyl-[acp]. (3R)-3-Hydroxydecanoyl-[acyl-carrier protein] <=> trans-Dec-2-enoyl-[acp] + H2O (R04535, EC 4.2.1.59). Catalysed by 3-hydroxyacyl-[acyl-carrier-protein] dehydratase: fabZ.
16) trans-Dec-2-enoyl-[acp] <=> Decanoyl-[acp]. Decanoyl-[acp] + NAD+ <=> trans-Dec-2-enoyl-[acp] + NADH + H+ (R04961, EC 1.3.1.9). Catalysed by enoyl-[acyl-carrier protein] reductase I: BATR1942_03505. Alternatively: Decanoyl-[acp] + NADP+ <=> trans-Dec-2-enoyl-[acp] + NADPH + H+ (R04962, EC 1.3.1.10, 1.3.1.104). Catalysed by enoyl-[acyl-carrier protein] reductase I: BATR1942_03505; enoyl-[acyl-carrier protein] reductase III: BATR1942_01895.
17) Decanoyl-[acp] + Malonyl-[acyl-carrier protein] <=> 3-Oxododecanoyl-[acp]. Decanoyl-[acp] + Malonyl-[acyl-carrier protein] <=> 3-Oxododecanoyl-[acp] + CO2 + Acyl-carrier protein (R04963, EC 2.3.1.179). Catalysed by 3-oxoacyl-[acyl-carrier-protein] synthase II: BATR1942_00925, BATR1942_00930, BATR1942_03300.
18) 3-Oxododecanoyl-[acp] <=> (3R)-3-Hydroxydodecanoyl-[acyl-carrier protein]. (3R)-3-Hydroxydodecanoyl-[acyl-carrier protein] + NADP+ <=> 3-Oxododecanoyl-[acp] + NADPH + H+ (R04964, EC 1.1.1.100). Catalysed by 3-oxoacyl-[acyl-carrier protein] reductase: BATR1942_00935, BATR1942_05750, fabG.
19) (3R)-3-Hydroxydodecanoyl-[acyl-carrier protein] <=> trans-Dodec-2-enoyl-[acp]. (3R)-3-Hydroxydodecanoyl-[acyl-carrier protein] <=> trans-Dodec-2-enoyl-[acp] + H2O (R04965, EC 4.2.1.59). Catalysed by 3-hydroxyacyl-[acyl-carrier-protein] dehydratase: fabZ.
20) trans-Dodec-2-enoyl-[acp] <=> Dodecanoyl-[acyl-carrier protein]. Dodecanoyl-[acyl-carrier protein] + NAD+ <=> trans-Dodec-2-enoyl-[acp] + NADH + H+ (R04724, EC 1.3.1.9). Catalysed by enoyl-[acyl-carrier protein] reductase I: BATR1942_03505. Alternatively: Dodecanoyl-[acyl-carrier protein] + NADP+ <=> trans-Dodec-2-enoyl-[acp] + NADPH + H+ (R04725, EC 1.3.1.10, 1.3.1.104). Catalysed by enoyl-[acyl-carrier protein] reductase I: BATR1942_03505; enoyl-[acyl-carrier protein] reductase III: BATR1942_01895.
21) Dodecanoyl-[acyl-carrier protein] + Malonyl-[acyl-carrier protein] <=> 3-Oxotetradecanoyl-[acp]. Dodecanoyl-[acyl-carrier protein] + Malonyl-[acyl-carrier protein] <=> 3-Oxotetradecanoyl-[acp] + CO2 + Acyl-carrier protein (R04726, EC 2.3.1.179). Catalysed by 3-oxoacyl-[acyl-carrier-protein] synthase II: BATR1942_00925, BATR1942_00930, BATR1942_03300.
22) 3-Oxotetradecanoyl-[acp] <=> (3R)-3-Hydroxytetradecanoyl-[acyl-carrier protein]. (3R)-3-Hydroxytetradecanoyl-[acyl-carrier protein] + NADP+ <=> 3-Oxotetradecanoyl-[acp] + NADPH + H+ (R04566, EC 1.1.1.100). Catalysed by 3-oxoacyl-[acyl-carrier protein] reductase: BATR1942_00935, BATR1942_05750, fabG.
23) (3R)-3-Hydroxytetradecanoyl-[acyl-carrier protein] <=> trans-Tetradec-2-enoyl-[acp]. (3R)-3-Hydroxytetradecanoyl-[acyl-carrier protein] <=> trans-Tetradec-2-enoyl-[acp] + H2O (R04568, EC 4.2.1.59). Catalysed by 3-hydroxyacyl-[acyl-carrier-protein] dehydratase: fabZ.
24) trans-Tetradec-2-enoyl-[acp] <=> Tetradecanoyl-[acp]. Tetradecanoyl-[acp] + NAD+ <=> trans-Tetradec-2-enoyl-[acp] + NADH + H+ (R04966, EC 1.3.1.9). Catalysed by enoyl-[acyl-carrier protein] reductase I: BATR1942_03505. Alternatively: Tetradecanoyl-[acp] + NADP+ <=> trans-Tetradec-2-enoyl-[acp] + NADPH + H+ (R04967, EC 1.3.1.10, 1.3.1.104). Catalysed by enoyl-[acyl-carrier protein] reductase I: BATR1942_03505; enoyl-[acyl-carrier protein] reductase III: BATR1942_01895.
25) Tetradecanoyl-[acp] + Malonyl-[acyl-carrier protein] <=> 3-Oxohexadecanoyl-[acp]. Tetradecanoyl-[acp] + Malonyl-[acyl-carrier protein] <=> 3-Oxohexadecanoyl-[acp] + CO2 + Acyl-carrier protein (R04968, EC 2.3.1.179). Catalysed by 3-oxoacyl-[acyl-carrier-protein] synthase II: BATR1942_00925, BATR1942_00930, BATR1942_03300.
26) 3-Oxohexadecanoyl-[acp] <=> (3R)-3-Hydroxypalmitoyl-[acyl-carrier protein]. (3R)-3-Hydroxypalmitoyl-[acyl-carrier protein] + NADP+ <=> 3-Oxohexadecanoyl-[acp] + NADPH + H+ (R04543, EC 1.1.1.100). Catalysed by 3-oxoacyl-[acyl-carrier protein] reductase: BATR1942_00935, BATR1942_05750, fabG.
27) (3R)-3-Hydroxypalmitoyl-[acyl-carrier protein] <=> trans-Hexadec-2-enoyl-[acp]. (3R)-3-Hydroxypalmitoyl-[acyl-carrier protein] <=> trans-Hexadec-2-enoyl-[acp] + H2O (R04544, EC 4.2.1.59). Catalysed by 3-hydroxyacyl-[acyl-carrier-protein] dehydratase: fabZ.
28) trans-Hexadec-2-enoyl-[acp] <=> Hexadecanoyl-[acp]. Hexadecanoyl-[acp] + NAD+ <=> trans-Hexadec-2-enoyl-[acp] + NADH + H+ (R04969, EC 1.3.1.9). Catalysed by enoyl-[acyl-carrier protein] reductase I: BATR1942_03505. Alternatively: Hexadecanoyl-[acp] + NADP+ <=> trans-Hexadec-2-enoyl-[acp] + NADPH + H+ (R04970, EC 1.3.1.10, 1.3.1.104). Catalysed by enoyl-[acyl-carrier protein] reductase I: BATR1942_03505; enoyl-[acyl-carrier protein] reductase III: BATR1942_01895.

[Tetrahydrofolate biosynthesis, GTP => THF (module M00126, complete in this genome)]
1) GTP <=> Formamidopyrimidine nucleoside triphosphate. GTP + H2O <=> Formamidopyrimidine nucleoside triphosphate (R00428, EC 3.5.4.16). Catalysed by GTP cyclohydrolase IA: folE (BATR1942_09260); GTP cyclohydrolase IB: BATR1942_20330.
2) Formamidopyrimidine nucleoside triphosphate <=> 2,5-Diaminopyrimidine nucleoside triphosphate. Formamidopyrimidine nucleoside triphosphate + H2O <=> 2,5-Diaminopyrimidine nucleoside triphosphate + Formate (R05046, EC 3.5.4.16). Catalysed by GTP cyclohydrolase IA: folE; GTP cyclohydrolase IB: BATR1942_20330.
3) 2,5-Diaminopyrimidine nucleoside triphosphate <=> 2,5-Diamino-6-(5'-triphosphoryl-3',4'-trihydroxy-2'-oxopentyl)-amino-4-oxopyrimidine (R05048, EC 3.5.4.16). Catalysed by GTP cyclohydrolase IA: folE; GTP cyclohydrolase IB: BATR1942_20330.
4) 2,5-Diamino-6-(5'-triphosphoryl-3',4'-trihydroxy-2'-oxopentyl)-amino-4-oxopyrimidine <=> 7,8-Dihydroneopterin 3'-triphosphate. 7,8-Dihydroneopterin 3'-triphosphate + H2O <=> 2,5-Diamino-6-(5'-triphosphoryl-3',4'-trihydroxy-2'-oxopentyl)-amino-4-oxopyrimidine (R04639, EC 3.5.4.16). Catalysed by GTP cyclohydrolase IA: folE; GTP cyclohydrolase IB: BATR1942_20330.
5) 7,8-Dihydroneopterin 3'-triphosphate <=> Dihydroneopterin phosphate. Reaction R04638. No gene is listed for this step.
6) Dihydroneopterin phosphate <=> 7,8-Dihydroneopterin. Reaction R04621. No gene is listed for this step.
  Alternative to steps 5-6: 7,8-Dihydroneopterin 3'-triphosphate <=> 7,8-Dihydroneopterin. 7,8-Dihydroneopterin 3'-triphosphate + 3 H2O <=> 7,8-Dihydroneopterin + 3 Orthophosphate (R04620, EC 3.1.3.1). Catalysed by alkaline phosphatase: BATR1942_00395, BATR1942_02305; alkaline phosphatase D: BATR1942_19965.
7) 7,8-Dihydroneopterin <=> 6-(Hydroxymethyl)-7,8-dihydropterin. 7,8-Dihydroneopterin <=> Glycolaldehyde + 6-(Hydroxymethyl)-7,8-dihydropterin (R03504, EC 4.1.2.25). Catalysed by 7,8-dihydroneopterin aldolase/epimerase/oxygenase: BATR1942_19000.
8) 6-(Hydroxymethyl)-7,8-dihydropterin <=> 6-Hydroxymethyl-7,8-dihydropterin diphosphate. ATP + 6-(Hydroxymethyl)-7,8-dihydropterin <=> AMP + 6-Hydroxymethyl-7,8-dihydropterin diphosphate (R03503, EC 2.7.6.3). Catalysed by 2-amino-4-hydroxy-6-hydroxymethyldihydropteridine diphosphokinase: BATR1942_19005.
9) From the product of step 7: 6-(Hydroxymethyl)-7,8-dihydropterin <=> Dihydropteroate. 6-(Hydroxymethyl)-7,8-dihydropterin + 4-Aminobenzoate <=> Dihydropteroate + H2O (R03066, EC 2.5.1.15). Catalysed by dihydropteroate synthase: BATR1942_18995.
10) From the product of step 8: 6-Hydroxymethyl-7,8-dihydropterin diphosphate <=> Dihydropteroate. 6-Hydroxymethyl-7,8-dihydropterin diphosphate + 4-Aminobenzoate <=> Diphosphate + Dihydropteroate (R03067, EC 2.5.1.15). Catalysed by dihydropteroate synthase: BATR1942_18995.
11) Dihydropteroate <=> Dihydrofolate. ATP + Dihydropteroate + L-Glutamate <=> ADP + Orthophosphate + Dihydrofolate (R02237, EC 6.3.2.12, 6.3.2.17). Catalysed by dihydrofolate synthase / folylpolyglutamate synthase: BATR1942_11805.
12) Dihydrofolate <=> Tetrahydrofolate. Tetrahydrofolate + NAD+ <=> Dihydrofolate + NADH + H+ (R00936, EC 1.5.1.3). Catalysed by dihydrofolate reductase: BATR1942_08755. Alternatively: Tetrahydrofolate + NADP+ <=> Dihydrofolate + NADPH + H+ (R00939, EC 1.5.1.3). Catalysed by dihydrofolate reductase: BATR1942_08755.

[De novo purine biosynthesis, PRPP + glutamine => IMP (module M00048, complete in this genome)]
1) 5-Phospho-alpha-D-ribose 1-diphosphate + L-Glutamine <=> 5-Phosphoribosylamine. 5-Phosphoribosylamine + Diphosphate + L-Glutamate <=> L-Glutamine + 5-Phospho-alpha-D-ribose 1-diphosphate + H2O (R01072, EC 2.4.2.14). Catalysed by amidophosphoribosyltransferase: BATR1942_00770.
2) 5-Phosphoribosylamine <=> 5'-Phosphoribosylglycinamide. ATP + 5-Phosphoribosylamine + Glycine <=> ADP + Orthophosphate + 5'-Phosphoribosylglycinamide (R04144, EC 6.3.4.13). Catalysed by phosphoribosylamine---glycine ligase: BATR1942_00790.
3) 5'-Phosphoribosylglycinamide <=> 5'-Phosphoribosyl-N-formylglycinamide. 10-Formyltetrahydrofolate + 5'-Phosphoribosylglycinamide <=> Tetrahydrofolate + 5'-Phosphoribosyl-N-formylglycinamide (R04325, EC 2.1.2.2). Catalysed by phosphoribosylglycinamide formyltransferase 1: purN (BATR1942_00780). Alternatively: Formate + ATP + 5'-Phosphoribosylglycinamide <=> ADP + Orthophosphate + 5'-Phosphoribosyl-N-formylglycinamide (R06974, EC 6.3.1.21). Catalysed by phosphoribosylglycinamide formyltransferase 2: purT (BATR1942_19755).
4) 5'-Phosphoribosyl-N-formylglycinamide <=> 2-(Formamido)-N1-(5'-phosphoribosyl)acetamidine. ATP + 5'-Phosphoribosyl-N-formylglycinamide + L-Glutamine + H2O <=> ADP + Orthophosphate + 2-(Formamido)-N1-(5'-phosphoribosyl)acetamidine + L-Glutamate (R04463, EC 6.3.5.3). Catalysed by phosphoribosylformylglycinamidine synthase subunit PurS: BATR1942_00755; phosphoribosylformylglycinamidine synthase subunit PurQ / glutaminase: BATR1942_00760; phosphoribosylformylglycinamidine synthase subunit PurL: BATR1942_00765.
5) 2-(Formamido)-N1-(5'-phosphoribosyl)acetamidine <=> Aminoimidazole ribotide. ATP + 2-(Formamido)-N1-(5'-phosphoribosyl)acetamidine <=> ADP + Orthophosphate + Aminoimidazole ribotide (R04208, EC 6.3.3.1). Catalysed by phosphoribosylformylglycinamidine cyclo-ligase: BATR1942_00775.
6) Aminoimidazole ribotide <=> 5-Carboxyamino-1-(5-phospho-D-ribosyl)imidazole. ATP + Aminoimidazole ribotide + HCO3- <=> ADP + Orthophosphate + 5-Carboxyamino-1-(5-phospho-D-ribosyl)imidazole (R07404, EC 6.3.4.18). Catalysed by 5-(carboxyamino)imidazole ribonucleotide synthase: BATR1942_00740.
7) 5-Carboxyamino-1-(5-phospho-D-ribosyl)imidazole <=> 1-(5-Phospho-D-ribosyl)-5-amino-4-imidazolecarboxylate (R07405, EC 5.4.99.18). Catalysed by 5-(carboxyamino)imidazole ribonucleotide mutase: BATR1942_00735.
8) 1-(5-Phospho-D-ribosyl)-5-amino-4-imidazolecarboxylate <=> 1-(5'-Phosphoribosyl)-5-amino-4-(N-succinocarboxamide)-imidazole. ATP + 1-(5-Phospho-D-ribosyl)-5-amino-4-imidazolecarboxylate + L-Aspartate <=> ADP + Orthophosphate + 1-(5'-Phosphoribosyl)-5-amino-4-(N-succinocarboxamide)-imidazole (R04591, EC 6.3.2.6). Catalysed by phosphoribosylaminoimidazole-succinocarboxamide synthase: BATR1942_00750.
9) 1-(5'-Phosphoribosyl)-5-amino-4-(N-succinocarboxamide)-imidazole <=> 1-(5'-Phosphoribosyl)-5-amino-4-imidazolecarboxamide. 1-(5'-Phosphoribosyl)-5-amino-4-(N-succinocarboxamide)-imidazole <=> Fumarate + 1-(5'-Phosphoribosyl)-5-amino-4-imidazolecarboxamide (R04559, EC 4.3.2.2). Catalysed by adenylosuccinate lyase: BATR1942_00745.
10) 1-(5'-Phosphoribosyl)-5-amino-4-imidazolecarboxamide <=> 1-(5'-Phosphoribosyl)-5-formamido-4-imidazolecarboxamide. 10-Formyltetrahydrofolate + 1-(5'-Phosphoribosyl)-5-amino-4-imidazolecarboxamide <=> Tetrahydrofolate + 1-(5'-Phosphoribosyl)-5-formamido-4-imidazolecarboxamide (R04560, EC 2.1.2.3). Catalysed by phosphoribosylaminoimidazolecarboxamide formyltransferase / IMP cyclohydrolase: purH (BATR1942_00785).
11) 1-(5'-Phosphoribosyl)-5-formamido-4-imidazolecarboxamide <=> IMP. IMP + H2O <=> 1-(5'-Phosphoribosyl)-5-formamido-4-imidazolecarboxamide (R01127, EC 3.5.4.10). Catalysed by phosphoribosylaminoimidazolecarboxamide formyltransferase / IMP cyclohydrolase: purH.

[Pentose phosphate pathway (Pentose phosphate cycle) (module M00004, complete in this genome)]
1) beta-D-Glucose 6-phosphate <=> D-Glucono-1,5-lactone 6-phosphate. beta-D-Glucose 6-phosphate + NADP+ <=> D-Glucono-1,5-lactone 6-phosphate + NADPH + H+ (R02736, EC 1.1.1.363, 1.1.1.49). Catalysed by glucose-6-phosphate 1-dehydrogenase: BATR1942_10235. Alternatively: beta-D-Glucose 6-phosphate + NAD+ <=> D-Glucono-1,5-lactone 6-phosphate + NADH + H+ (R10907, EC 1.1.1.363). Catalysed by glucose-6-phosphate 1-dehydrogenase: BATR1942_10235.
2) D-Glucono-1,5-lactone 6-phosphate <=> 6-Phospho-D-gluconate. D-Glucono-1,5-lactone 6-phosphate + H2O <=> 6-Phospho-D-gluconate (R02035, EC 3.1.1.31). Catalysed by 6-phosphogluconolactonase: BATR1942_04190.
3) 6-Phospho-D-gluconate <=> D-Ribulose 5-phosphate. 6-Phospho-D-gluconate + NADP+ <=> D-Ribulose 5-phosphate + CO2 + NADPH + H+ (R01528, EC 1.1.1.44). Catalysed by 6-phosphogluconate dehydrogenase: BATR1942_10240, BATR1942_18025. Alternatively: 6-Phospho-D-gluconate + NAD+ <=> D-Ribulose 5-phosphate + CO2 + NADH + H+ (R10221, EC 1.1.1.343). Catalysed by 6-phosphogluconate dehydrogenase: BATR1942_10240, BATR1942_18025.
4) D-Ribulose 5-phosphate <=> D-Xylulose 5-phosphate (R01529, EC 5.1.3.1). Catalysed by ribulose-phosphate 3-epimerase: BATR1942_05690.
5) From the product of step 3: D-Ribulose 5-phosphate <=> D-Ribose 5-phosphate. D-Ribose 5-phosphate <=> D-Ribulose 5-phosphate (R01056, EC 5.3.1.6). Catalysed by ribose 5-phosphate isomerase B: BATR1942_16420.
6) D-Ribose 5-phosphate + D-Xylulose 5-phosphate <=> Sedoheptulose 7-phosphate + D-Glyceraldehyde 3-phosphate. Sedoheptulose 7-phosphate + D-Glyceraldehyde 3-phosphate <=> D-Ribose 5-phosphate + D-Xylulose 5-phosphate (R01641, EC 2.2.1.1). Catalysed by transketolase: BATR1942_06975.
7) Sedoheptulose 7-phosphate + D-Glyceraldehyde 3-phosphate <=> D-Erythrose 4-phosphate + D-Fructose 6-phosphate (R08575, EC 2.2.1.2). Catalysed by transaldolase: BATR1942_16515.
8) D-Erythrose 4-phosphate + D-Xylulose 5-phosphate <=> D-Fructose 6-phosphate + D-Glyceraldehyde 3-phosphate. D-Fructose 6-phosphate + D-Glyceraldehyde 3-phosphate <=> D-Erythrose 4-phosphate + D-Xylulose 5-phosphate (R01067, EC 2.2.1.1). Catalysed by transketolase: BATR1942_06975.
9) D-Fructose 6-phosphate <=> alpha-D-Glucose 6-phosphate. alpha-D-Glucose 6-phosphate <=> D-Fructose 6-phosphate (R13199, EC 5.3.1.9). Catalysed by glucose-6-phosphate isomerase: pgi (BATR1942_13520).
10) alpha-D-Glucose 6-phosphate <=> beta-D-Glucose 6-phosphate (R02739, EC 5.3.1.9). Catalysed by glucose-6-phosphate isomerase: pgi.

[Citrate cycle (TCA cycle, Krebs cycle) (module M00009, complete in this genome)]
1) Acetyl-CoA + Oxaloacetate <=> Citrate. Citrate + CoA <=> Acetyl-CoA + H2O + Oxaloacetate (R00351, EC 2.3.3.1). Catalysed by citrate synthase: BATR1942_02320, BATR1942_10375, BATR1942_12355.
2) Citrate <=> Isocitrate. Citrate <=> cis-Aconitate + H2O (R01325, EC 4.2.1.3). Catalysed by aconitate hydratase: BATR1942_07030. Then: Isocitrate <=> cis-Aconitate + H2O (R01900, EC 4.2.1.3). Catalysed by aconitate hydratase: BATR1942_07030. Alternatively: Citrate <=> Isocitrate (R01324, EC 4.2.1.3). Catalysed by aconitate hydratase: BATR1942_07030.
3) Isocitrate <=> 2-Oxoglutarate. Isocitrate + NADP+ <=> Oxalosuccinate + NADPH + H+ (R01899, EC 1.1.1.42). Catalysed by isocitrate dehydrogenase: BATR1942_12350. Then: Oxalosuccinate <=> 2-Oxoglutarate + CO2 (R00268, EC 1.1.1.42). Catalysed by isocitrate dehydrogenase: BATR1942_12350. Alternatively: Isocitrate + NADP+ <=> 2-Oxoglutarate + CO2 + NADPH + H+ (R00267, EC 1.1.1.42). Catalysed by isocitrate dehydrogenase: BATR1942_12350.
4) 2-Oxoglutarate + Enzyme N6-(lipoyl)lysine => [Dihydrolipoyllysine-residue succinyltransferase] S-succinyldihydrolipoyllysine. 2-Oxoglutarate + Thiamin diphosphate <=> 3-Carboxy-1-hydroxypropyl-ThPP + CO2 (R00621, EC 1.2.4.2). Catalysed by 2-oxoglutarate dehydrogenase E1 component: sucA (BATR1942_08355). Then: 3-Carboxy-1-hydroxypropyl-ThPP + Enzyme N6-(lipoyl)lysine <=> [Dihydrolipoyllysine-residue succinyltransferase] S-succinyldihydrolipoyllysine + Thiamin diphosphate (R03316, EC 1.2.4.2). Catalysed by 2-oxoglutarate dehydrogenase E1 component: sucA. Alternatively: 2-Oxoglutarate + Enzyme N6-(lipoyl)lysine <=> [Dihydrolipoyllysine-residue succinyltransferase] S-succinyldihydrolipoyllysine + CO2 (R01700, EC 1.2.4.2). Catalysed by 2-oxoglutarate dehydrogenase E1 component: sucA.
5) [Dihydrolipoyllysine-residue succinyltransferase] S-succinyldihydrolipoyllysine => Succinyl-CoA + Enzyme N6-(dihydrolipoyl)lysine. Succinyl-CoA + Enzyme N6-(dihydrolipoyl)lysine <=> CoA + [Dihydrolipoyllysine-residue succinyltransferase] S-succinyldihydrolipoyllysine (R02570, EC 2.3.1.61). Catalysed by 2-oxoglutarate dehydrogenase E2 component (dihydrolipoamide succinyltransferase): BATR1942_08350.
6) Enzyme N6-(dihydrolipoyl)lysine <=> Enzyme N6-(lipoyl)lysine. Enzyme N6-(dihydrolipoyl)lysine + NAD+ <=> Enzyme N6-(lipoyl)lysine + NADH + H+ (R07618, EC 1.8.1.4). Catalysed by dihydrolipoyl dehydrogenase: acoL (BATR1942_01655), BATR1942_05075, BATR1942_10335.
7) Succinyl-CoA <=> Succinate. ATP + Succinate + CoA <=> ADP + Orthophosphate + Succinyl-CoA (R00405, EC 6.2.1.5). Catalysed by succinyl-CoA synthetase alpha subunit: BATR1942_05845; succinyl-CoA synthetase beta subunit: sucC (BATR1942_05840).
8) Succinate <=> Fumarate. Quinone + Succinate <=> Hydroquinone + Fumarate (R02164, EC 1.3.5.1). Catalysed by succinate dehydrogenase flavoprotein subunit: sdhA (BATR1942_11985); succinate dehydrogenase iron-sulfur subunit: sdhB (BATR1942_11980); succinate dehydrogenase cytochrome b subunit: BATR1942_11990.
9) Fumarate <=> (S)-Malate. (S)-Malate <=> Fumarate + H2O (R01082, EC 4.2.1.2). Catalysed by fumarate hydratase, class II: fumC (BATR1942_14435).
10) (S)-Malate <=> Oxaloacetate. (S)-Malate + NAD+ <=> Oxaloacetate + NADH + H+ (R00342, EC 1.1.1.37). Catalysed by malate dehydrogenase: BATR1942_12345.

[Valine/isoleucine biosynthesis, pyruvate => valine / 2-oxobutanoate => isoleucine (module M00019, complete in this genome)]
1) Pyruvate <=> (S)-2-Acetolactate. (S)-2-Acetolactate + CO2 <=> 2 Pyruvate (R00226, EC 2.2.1.6). Catalysed by acetolactate synthase I/II/III large subunit: BATR1942_11925, BATR1942_15910; acetolactate synthase I/III small subunit: ilvH (BATR1942_11920).
2) (S)-2-Acetolactate <=> 3-Hydroxy-3-methyl-2-oxobutanoic acid (R05071, EC 1.1.1.86). Catalysed by ketol-acid reductoisomerase: BATR1942_11915.
3) 3-Hydroxy-3-methyl-2-oxobutanoic acid => (R)-2,3-Dihydroxy-3-methylbutanoate. (R)-2,3-Dihydroxy-3-methylbutanoate + NADP+ <=> 3-Hydroxy-3-methyl-2-oxobutanoic acid + NADPH + H+ (R04440, EC 1.1.1.86). Catalysed by ketol-acid reductoisomerase: BATR1942_11915.
  Alternative to steps 2-3: (S)-2-Acetolactate => (R)-2,3-Dihydroxy-3-methylbutanoate. (R)-2,3-Dihydroxy-3-methylbutanoate + NADP+ <=> (S)-2-Acetolactate + NADPH + H+ (R04439, EC 1.1.1.86). Catalysed by ketol-acid reductoisomerase: BATR1942_11915.
4) (R)-2,3-Dihydroxy-3-methylbutanoate <=> 3-Methyl-2-oxobutanoic acid. (R)-2,3-Dihydroxy-3-methylbutanoate <=> 3-Methyl-2-oxobutanoic acid + H2O (R04441, EC 4.2.1.9). Catalysed by dihydroxy-acid dehydratase: BATR1942_08785.
5) 3-Methyl-2-oxobutanoic acid <=> L-Valine. L-Valine + 2-Oxoglutarate <=> 3-Methyl-2-oxobutanoic acid + L-Glutamate (R01214, EC 2.6.1.42). Catalysed by branched-chain amino acid aminotransferase: BATR1942_17230, BATR1942_19840.
6) New starting compound: 2-Oxobutanoate <=> (S)-2-Aceto-2-hydroxybutanoate. Pyruvate + 2-Oxobutanoate <=> (S)-2-Aceto-2-hydroxybutanoate + CO2 (R08648, EC 2.2.1.6). Catalysed by acetolactate synthase I/II/III large subunit: BATR1942_11925, BATR1942_15910; acetolactate synthase I/III small subunit: ilvH.
7) (S)-2-Aceto-2-hydroxybutanoate <=> (R)-3-Hydroxy-3-methyl-2-oxopentanoate (R05069, EC 1.1.1.86). Catalysed by ketol-acid reductoisomerase: BATR1942_11915.
8) (R)-3-Hydroxy-3-methyl-2-oxopentanoate => (R)-2,3-Dihydroxy-3-methylpentanoate. (R)-2,3-Dihydroxy-3-methylpentanoate + NADP+ <=> (R)-3-Hydroxy-3-methyl-2-oxopentanoate + NADPH + H+ (R05068, EC 1.1.1.86). Catalysed by ketol-acid reductoisomerase: BATR1942_11915.
9) (R)-2,3-Dihydroxy-3-methylpentanoate <=> (S)-3-Methyl-2-oxopentanoic acid. (R)-2,3-Dihydroxy-3-methylpentanoate <=> (S)-3-Methyl-2-oxopentanoic acid + H2O (R05070, EC 4.2.1.9). Catalysed by dihydroxy-acid dehydratase: BATR1942_08785.
10) (S)-3-Methyl-2-oxopentanoic acid <=> L-Isoleucine. L-Isoleucine + 2-Oxoglutarate <=> (S)-3-Methyl-2-oxopentanoic acid + L-Glutamate (R02199, EC 2.6.1.42). Catalysed by branched-chain amino acid aminotransferase: BATR1942_17230, BATR1942_19840.

[Methionine salvage pathway (module M00034, complete in this genome)]
1) L-Methionine <=> S-Adenosyl-L-methionine. Orthophosphate + Diphosphate + S-Adenosyl-L-methionine <=> ATP + L-Methionine + H2O (R00177, EC 2.5.1.6). Catalysed by S-adenosylmethionine synthetase: BATR1942_13060.
2) S-Adenosyl-L-methionine <=> S-Adenosylmethioninamine. S-Adenosyl-L-methionine + H+ <=> S-Adenosylmethioninamine + CO2 (R00178, EC 4.1.1.50). Catalysed by S-adenosylmethionine decarboxylase: BATR1942_12290.
3) S-Adenosylmethioninamine <=> 5'-Methylthioadenosine. S-Adenosylmethioninamine + Putrescine <=> 5'-Methylthioadenosine + Spermidine (R01920, EC 2.5.1.16). Catalysed by spermidine synthase: BATR1942_16710.
4) 5'-Methylthioadenosine <=> 5-Methylthio-D-ribose. 5'-Methylthioadenosine + H2O <=> Adenine + 5-Methylthio-D-ribose (R01401, EC 3.2.2.9). Catalysed by adenosylhomocysteine nucleosidase: BATR1942_11350.
5) 5-Methylthio-D-ribose <=> S-Methyl-5-thio-D-ribose 1-phosphate. ATP + 5-Methylthio-D-ribose <=> ADP + S-Methyl-5-thio-D-ribose 1-phosphate (R04143, EC 2.7.1.100). Catalysed by 5-methylthioribose kinase: mtnK (BATR1942_04535).
  Alternative to steps 4-5: 5'-Methylthioadenosine <=> S-Methyl-5-thio-D-ribose 1-phosphate. 5'-Methylthioadenosine + Orthophosphate <=> Adenine + S-Methyl-5-thio-D-ribose 1-phosphate (R01402, EC 2.4.2.28). Catalysed by purine-nucleoside/S-methyl-5'-thioadenosine phosphorylase / adenosine deaminase: BATR1942_05480.
6) S-Methyl-5-thio-D-ribose 1-phosphate <=> S-Methyl-5-thio-D-ribulose 1-phosphate (R04420, EC 5.3.1.23). Catalysed by methylthioribose-1-phosphate isomerase: mtnA (BATR1942_04530).
7) S-Methyl-5-thio-D-ribulose 1-phosphate <=> 2,3-Diketo-5-methylthiopentyl-1-phosphate. S-Methyl-5-thio-D-ribulose 1-phosphate <=> 2,3-Diketo-5-methylthiopentyl-1-phosphate + H2O (R07392, EC 4.2.1.109). Catalysed by methylthioribulose-1-phosphate dehydratase: BATR1942_04560.
8) 2,3-Diketo-5-methylthiopentyl-1-phosphate <=> 2-Hydroxy-3-keto-5-methylthiopentenyl-1-phosphate (R07393, EC 5.3.2.5). Catalysed by 2,3-diketo-5-methylthiopentyl-1-phosphate enolase: mtnW (BATR1942_04550).
9) 2-Hydroxy-3-keto-5-methylthiopentenyl-1-phosphate <=> 1,2-Dihydroxy-5-(methylthio)pent-1-en-3-one. 2-Hydroxy-3-keto-5-methylthiopentenyl-1-phosphate + H2O <=> 1,2-Dihydroxy-5-(methylthio)pent-1-en-3-one + Orthophosphate (R07394, EC 3.1.3.87). Catalysed by 2-hydroxy-3-keto-5-methylthiopentenyl-1-phosphate phosphatase: mtnX (BATR1942_04555).
10) 1,2-Dihydroxy-5-(methylthio)pent-1-en-3-one <=> 4-Methylthio-2-oxobutanoic acid. 1,2-Dihydroxy-5-(methylthio)pent-1-en-3-one + Oxygen <=> 4-Methylthio-2-oxobutanoic acid + Formate (R07364, EC 1.13.11.54). Catalysed by 1,2-dihydroxy-3-keto-5-methylthiopentene dioxygenase: BATR1942_04565.
11) 4-Methylthio-2-oxobutanoic acid => L-Methionine. L-Glutamine + 4-Methylthio-2-oxobutanoic acid <=> 2-Oxoglutaramate + L-Methionine (R12507, EC 2.6.1.117). Catalysed by L-glutamine---4-(methylsulfanyl)-2-oxobutanoate aminotransferase: BATR1942_04545.
